Cardiolipin Biosynthesis CL(i-14:0/i-15:0/i-19:0/i-14:0) (SMP0062864, PW063820)

Organism: Homo sapiens
Category: Disease

Steps
1. NADH + Dihydroxyacetone phosphate + Hydrogen Ion => NAD + Glycerol 3-phosphate; catalyst: Glycerol-3-phosphate dehydrogenase [NAD(+)], cytoplasmic (GPD1)
2. Isotetradecanoyl-CoA + Glycerol 3-phosphate => Coenzyme A + LPA(i-14:0/0:0); catalyst: Glycerol-3-phosphate acyltransferase 1, mitochondrial (GPAM)
3. LPA(i-14:0/0:0) + Isopentadecanoyl-CoA => Coenzyme A + PA(i-14:0/i-15:0); catalyst: 1-acyl-sn-glycerol-3-phosphate acyltransferase epsilon (AGPAT5)
4. Cytidine triphosphate + PA(i-14:0/i-15:0) => CDP-DG(i-14:0/i-15:0) + Pyrophosphate; catalyst: Phosphatidate cytidylyltransferase 2 (CDS2); EC 2.7.7.41
5. CDP-DG(i-14:0/i-15:0) + Glycerol 3-phosphate => PGP(i-14:0/i-15:0) + Cytidine monophosphate; catalyst: CDP-diacylglycerol--glycerol-3-phosphate 3-phosphatidyltransferase, mitochondrial (PGS1); EC 2.7.8.5
6. PGP(i-14:0/i-15:0) + Water => PG(i-14:0/i-15:0) + Phosphate; catalyst: Phosphatidylglycerophosphatase and protein-tyrosine phosphatase 1 (PTPMT1)
7. CDP-DG(i-19:0/i-14:0) + PG(i-14:0/i-15:0) => CL(i-14:0/i-15:0/i-19:0/i-14:0) + Cytidine monophosphate; catalyst: Cardiolipin synthase (CRLS1)

Linked pathways
Glycolysis via Dihydroxyacetone phosphate

Proteins
Phosphatidate cytidylyltransferase 2 (CDS2, O95674); Cardiolipin synthase (CRLS1, Q9UJA2); CDP-diacylglycerol--glycerol-3-phosphate 3-phosphatidyltransferase, mitochondrial (PGS1, Q32NB8); Glycerol-3-phosphate acyltransferase 1, mitochondrial (GPAM, Q9HCL2); Glycerol-3-phosphate dehydrogenase [NAD(+)], cytoplasmic (GPD1, P21695); Phosphatidylglycerophosphatase and protein-tyrosine phosphatase 1 (PTPMT1, Q8WUK0); 1-acyl-sn-glycerol-3-phosphate acyltransferase epsilon (AGPAT5, Q9NUQ2)

Metabolites
CDP-DG(i-14:0/i-15:0); CDP-DG(i-19:0/i-14:0); CL(i-14:0/i-15:0/i-19:0/i-14:0); Coenzyme A; Cytidine monophosphate; Cytidine triphosphate; Dihydroxyacetone phosphate; Glycerol 3-phosphate; Hydrogen Ion; Isopentadecanoyl-CoA; Isotetradecanoyl-CoA; LPA(i-14:0/0:0); NAD; NADH; PA(i-14:0/i-15:0); PG(i-14:0/i-15:0); PGP(i-14:0/i-15:0); Phosphate; Pyrophosphate; Water

Description
Cardiolipin (CL) is an important component of the inner mitochondrial membrane where it constitutes about 20% of the total lipid composition. It is essential for the optimal function of numerous enzymes that are involved in mitochondrial energy metabolism. (Wikipedia) Cardiolipin biosynthesis occurs mainly in the mitochondria, but there also exists an alternative synthesis route for CDP-diacylglycerol that takes place in the endoplasmic reticulum. This second route may supplement this pathway. All membrane-localized enzymes are coloured dark green in the image. First, dihydroxyacetone phosphate (or glycerone phosphate) from glycolysis is used by the cytosolic enzyme glycerol-3-phosphate dehydrogenase [NAD(+)] to synthesize sn-glycerol 3-phosphate. Second, the mitochondrial outer membrane enzyme glycerol-3-phosphate acyltransferase esterifies an acyl-group to the sn-1 position of sn-glycerol 3-phosphate to form 1-acyl-sn-glycerol 3-phosphate (lysophosphatidic acid or LPA). Third, the enzyme 1-acyl-sn-glycerol-3-phosphate acyltransferase converts LPA into phosphatidic acid (PA or 1,2-diacyl-sn-glycerol 3-phosphate) by esterifying an acyl-group to the sn-2 position of the glycerol backbone. PA is then transferred to the inner mitochondrial membrane to continue cardiolipin synthesis. Fourth, magnesium-dependent phosphatidate cytidylyltransferase catalyzes the conversion of PA into CDP-diacylglycerol. Fifth, CDP-diacylglycerol--glycerol-3-phosphate 3-phosphatidyltransferase synthesizes phosphatidylglycerophosphate (PGP). Sixth, phosphatidylglycerophosphatase and protein-tyrosine phosphatase dephosphorylates PGP to form phosphatidylglycerol (PG). Last, cardiolipin synthase catalyzes the synthesis of cardiolipin by transferring a phosphatidyl group from a second CDP-diacylglycerol to PG. It requires a divalent metal cation cofactor. Newly synthesized cardiolipins undergo remodeling, a process carried out by the enzyme tafazzin. A mutated tafazzin gene disrupts this post-synthetic remodeling and causes Barth syndrome (BTHS), an X-linked human disease (PMID: 16973164). BTHS patients seem to lack acyl specificity and consequently, many potential cardiolipin species can exist (PMID: 16226238).

References
PMID 16678169, PMID 21173190, PMID 22409430, PMID 18238778, PMID 16460752, PMID 24549054, PMID 7772607, PMID 14702039, PMID 17974005